Inositol phosphate metabolism in Helicobacter pylori NQ1707
Subsystem of AGORA2 Helicobacter pylori NQ1707, a genome-scale metabolic model of Helicobacter pylori NQ1707, version 2.01. It holds 3 reactions and 4 genes.
Reactions are grouped by the subsystem they have in other AGORA2 strains.

1. Inositol-1, 4, 5-Trisphosphate 3-Kinase (MI145PK)
   ATP + 1D-myo-inositol 1,4,5-trisphosphate(6-) -> ADP + proton + 1D-myo-inositol 1,3,4,5-tetrakisphosphate(8-)  (cytoplasm)
   Genes: HPNQ1707_RS01280 or WP_000833872.1

2. myo-Inositol-hexakisphosphate 6-phosphohydrolase (MINOHPPH)
   Water + myo-inositol hexakisphosphate(12-) <-> myo-inositol 1,3,4,5,6-pentakisphosphate(10-) + hydrogenphosphate  (cytoplasm)
   Genes: HPNQ1707_RS04480

3. ATP:1-phosphatidyl-1D-myo-inositol-4-phosphate 5-phosphotransferase (PMIPPT)
   ATP + 1-phosphatidyl-1D-myo-inositol 4-phosphate(3-) <-> ADP + proton + phosphatidylinositol 4,5-bisphosphate  (cytoplasm)
   Genes: WP_001164298.1

Genes: HPNQ1707_RS01280, WP_000833872.1, HPNQ1707_RS04480, WP_001164298.1